Folate transport and metabolism - Escherichia coli O157:H7 TW14359 (EHEC)
KEGG pathway etw04981
Organism: Escherichia coli O157:H7 TW14359 (EHEC) (Prokaryotes > Bacteria > Enterobacteria > Escherichia)
Derived from the reference map by orthology, which does not show that the pathway is active here.
Class: Organismal Systems > Digestive system

Genes:
- ygfA (ECSP_3878): predicted ligase [K01934; EC 6.3.3.2]
- folA (ECSP_0051): dihydrofolate reductase [K00287; EC 1.5.1.3]
- glyA (ECSP_3495): serine hydroxymethyltransferase [K00600; EC 2.1.2.1]
- thyA (ECSP_3779): thymidylate synthetase [K00560; EC 2.1.1.45]
- metH (ECSP_5088): homocysteine-N5-methyltetrahydrofolate transmethylase, B12-dependent [K00548; EC 2.1.1.13]
